Glutamate metabolism in Homo sapiens
Subsystem of smallmodel (opencobra/cobratoolbox), a genome-scale metabolic model of Homo sapiens. It holds 10 reactions and 9 genes.

reaction | equation | compartment | EC | gene rule | PMID
CBPSam: Carbamoyl-Phosphate Synthase (Ammonia), Mitochondrial | 2 ATP + Bicarbonate + Ammonium → 2 ADP + Phosphate + Carbamoyl phosphate | mitochondrion | 6.3.4.16, 6.3.5.5 | CPS1 or CPS1 | -
GLUNm: Glutaminase, Mitochondrial | H2O + L-Glutamine → L-Glutamate + Ammonium | mitochondrion | 1.4.1.13, 1.4.7.1, 3.5.1.2 | GLS or GLS2 or GLS2 | -
ABTArm: 4-Aminobutyrate Transaminase, Reversible, Mitochondrial | 2-Oxoglutarate + 4-Aminobutanoate ⇌ L-Glutamate + Succinic semialdehyde | mitochondrion | 2.6.1.19 | ABAT or ABAT | -
GLUDxm: Glutamate Dehydrogenase (NAD), Mitochondrial | H2O + NAD+ + L-Glutamate ⇌ 2-Oxoglutarate + NADH + Ammonium | mitochondrion | - | GLUD2 or GLUD1 | -
GLUDym: Glutamate Dehydrogenase (NADP), Mitochondrial | H2O + NADP+ + L-Glutamate ⇌ NADPH + 2-Oxoglutarate + Ammonium | mitochondrion | 1.4.1.13, 1.4.1.3, 1.4.1.4 | GLUD2 or GLUD1 | -
r0178: Succinate-Semialdehyde:NAD+ Oxidoreductase | H2O + NAD+ + Succinic semialdehyde ⇌ NADH + Succinate | mitochondrion | - | ALDH5A1 | -
r0179: Succinate-Semialdehyde:NADP+ Oxidoreductase | H2O + NADP+ + Succinic semialdehyde → NADPH + Succinate | mitochondrion | 1.2.1.16, 1.2.1.79 | - | -
4OHBUTm: Formation of 4-Hydroxy-Butyrate | NADH + Succinic semialdehyde → NAD+ + 4-Hydroxy-Butyrate | mitochondrion | - | - | -
GTHOm: Glutathione Oxidoreductase | NADPH + Oxidized glutathione → NADP+ + 2 Reduced glutathione | mitochondrion | 1.8.1.7 | GSR | -
P5CDm: 1-Pyrroline-5-Carboxylate Dehydrogenase, Mitochondrial | 2 H2O + NAD+ + 1-Pyrroline-5-carboxylate → NADH + L-Glutamate | mitochondrion | 1.2.1.88, 1.5.1.12 | ALDH4A1 or ALDH4A1 | -